# Taurine and hypotaurine metabolism - Neisseria meningitidis WUE 2594 (serogroup A)
KEGG pathway nmw00430
Organism: Neisseria meningitidis WUE 2594 (serogroup A) (Prokaryotes > Bacteria > Betaproteobacteria > Neisseria)
Projected from a reference pathway through KEGG orthologs, so not all of it need apply to this organism.
Class: Metabolism > Metabolism of other amino acids

Phosphate acetyltransferase-acetate kinase pathway, acetyl-CoA => acetate (module M00579, complete in this genome):
1) Acetyl-CoA <=> Acetyl phosphate. Acetyl-CoA + Orthophosphate <=> CoA + Acetyl phosphate (R00230, EC 2.3.1.8). Catalysed by phosphate acetyltransferase: NMAA_0481.
2) Acetyl phosphate <=> Acetate. ATP + Acetate <=> ADP + Acetyl phosphate (R00315, EC 2.7.2.1). Catalysed by acetate kinase: ackA2 (NMAA_1501), ackA1 (NMAA_1212).

Further reactions:
- L-Glutamate => 2-Oxoglutarate. L-Glutamate + NAD+ + H2O <=> 2-Oxoglutarate + Ammonia + NADH + H+ (R00243, EC 1.4.1.2). Catalysed by glutamate dehydrogenase: gdhB (NMAA_1182).
- Taurine => 5-L-Glutamyl-taurine. (5-L-Glutamyl)-peptide + Taurine <=> Peptide + 5-L-Glutamyl-taurine (R01687, EC 2.3.2.2). Catalysed by gamma-glutamyltranspeptidase / glutathione hydrolase: ggt (NMAA_0824).

Modules complete in this genome:
- Phosphate acetyltransferase-acetate kinase pathway, acetyl-CoA => acetate (M00579)
